KBase model GCF_000757825.1: Oxidative Phosphorylation
Organism: Cedecea neteri
17 reactions and 59 genes.
The model file names no subsystems; reactions are grouped by the subsystem or pathway that their identifiers have in BiGG, VMH, KEGG or MetaCyc, so a group may be only a fragment of its pathway.

1. hydrogenase (ubiquinone-8: 2 protons) (rxn10118_c0), EC 1.18.99.1
   2 H+ [cytosol] + H2 [cytosol] + Ubiquinone-8 [cytosol] => 2 H+ [extracellular space] + Ubiquinol-8 [cytosol]
   Genes: JT31_RS12385 and JT31_RS06015 and JT31_RS12380 and JT31_RS12375 and JT31_RS12390 and JT31_RS12365 and JT31_RS12370 and JT31_RS00580

2. succinate dehyrdogenase (rxn10126_c0)
   FADH2 + Ubiquinone-8 => FAD + H+ + Ubiquinol-8  (cytosol)
   Genes: (JT31_RS06040 and JT31_RS10200 and JT31_RS06045 and JT31_RS10195) or JT31_RS06055 or JT31_RS06050

3. Glucose dehydrogenase (ubiquinone-8 as acceptor) (rxn10116_c0)
   H2O [cytosol] + D-Glucose [cytosol] + Ubiquinone-8 [extracellular space] => H+ [cytosol] + GLCN [cytosol] + Ubiquinol-8 [extracellular space]
   Genes: JT31_RS19715 or JT31_RS08405

4. NAD(P) transhydrogenase (rxn10125_c0), EC 1.6.1.1
   NADH [cytosol] + NADP [cytosol] + 2 H+ [extracellular space] <=> NAD [cytosol] + NADPH [cytosol] + 2 H+ [cytosol]
   Genes: (JT31_RS02850 and JT31_RS02845) or JT31_RS11590

5. lactate oxidation (rxn08792_c0), EC 1.1.2.3
   L-Lactate + Ubiquinone-8 => Pyruvate + Ubiquinol-8  (cytosol)
   Genes: JT31_RS07055

6. formate dehydrogenase (quinone-8: 2 protons) (rxn10114_c0), EC 1.2.2.1
   Formate [cytosol] + 3 H+ [cytosol] + Ubiquinone-8 [cytosol] => CO2 [cytosol] + 2 H+ [extracellular space] + Ubiquinol-8 [cytosol]
   Genes: JT31_RS06985 and JT31_RS12410 and JT31_RS06990 and JT31_RS01260 and JT31_RS13000 and JT31_RS12990 and JT31_RS10580 and JT31_RS06980 and JT31_RS12985 and JT31_RS12995 and JT31_RS01255 and JT31_RS06995 and JT31_RS10575

7. Nitrate reductase (Ubiquinol-8) (rxn10120_c0), EC 1.7.99.4
   2 H+ [cytosol] + Nitrate [cytosol] + Ubiquinol-8 [cytosol] => H2O [cytosol] + 2 H+ [extracellular space] + Nitrite [cytosol] + Ubiquinone-8 [cytosol]
   Genes: (JT31_RS22420 and JT31_RS22415 and JT31_RS22410 and JT31_RS22405) or JT31_RS18165 or (JT31_RS18185 and JT31_RS18170 and JT31_RS18180 and JT31_RS18175)

8. Nitrate reductase (Menaquinol-8) (rxn10121_c0)
   2 H+ [cytosol] + Nitrate [cytosol] + Menaquinol 8 [cytosol] <=> H2O [cytosol] + 2 H+ [extracellular space] + Nitrite [cytosol] + Menaquinone 8 [cytosol]
   Genes: JT31_RS13775 or (JT31_RS22420 and JT31_RS22405 and JT31_RS22410 and JT31_RS22415) or JT31_RS18165

9. Trimethylamine N-oxide reductase (menaquinol 8) (rxn09313_c0)
   H+ + (CH3)3NO + Menaquinol 8 <=> H2O + (CH3)3N + Menaquinone 8  (cytosol)
   Genes: JT31_RS05065 and JT31_RS02245 and JT31_RS05070 and JT31_RS05060

10. Trimethylamine N-oxide reductase (demethylmenaquinol 8) (rxn09315_c0)
   H+ + (CH3)3NO + 2-Demethylmenaquinol 8 <=> H2O + (CH3)3N + 2-Demethylmenaquinone 8  (cytosol)
   Genes: JT31_RS05065 and JT31_RS02245 and JT31_RS05070 and JT31_RS05060

11. quinone reductase (rxn08976_c0), EC 1.6.5.2, 1.6.5.3
   NADH + H+ + 2-Demethylmenaquinone 8 => NAD + 2-Demethylmenaquinol 8  (cytosol)
   Genes: JT31_RS16735 and JT31_RS04080 and JT31_RS00785

12. Dimethyl sulfoxide reductase (Demethylmenaquinol 8) (rxn08356_c0)
   DMSO + 2-Demethylmenaquinol 8 <=> H2O + Methyl sulfide + 2-Demethylmenaquinone 8  (cytosol)
   Genes: JT31_RS05065 and JT31_RS02245 and JT31_RS05070 and JT31_RS05060

13. Dimethyl sulfoxide reductase (Menaquinol 8) (rxn08354_c0)
   DMSO + Menaquinol 8 <=> H2O + Methyl sulfide + Menaquinone 8  (cytosol)
   Genes: JT31_RS05065 and JT31_RS02245 and JT31_RS05070 and JT31_RS05060

14. NADH dehydrogenase (menaquinone-8 & 0 protons) (rxn08971_c0), EC 1.6.5.3
   NADH + H+ + Menaquinone 8 => NAD + Menaquinol 8  (cytosol)
   Genes: JT31_RS16735 and JT31_RS04080 and JT31_RS00785

15. cytochrome oxidase bd (menaquinol-8: 2 protons) (rxn10806_c0)
   0.5 O2 [cytosol] + 2 H+ [cytosol] + Menaquinol 8 [cytosol] => H2O [cytosol] + 2 H+ [extracellular space] + Menaquinone 8 [cytosol]
   Genes: JT31_RS07275 or (JT31_RS06015 and JT31_RS00580) or JT31_RS07285 or (JT31_RS06010 and JT31_RS00575) or JT31_RS06055 or JT31_RS07290 or JT31_RS07280

16. glycerol-3-phosphate dehydrogenase (menaquinone-8) (rxn08557_c0), EC 1.1.99.5
   Glycerol-3-phosphate + Menaquinone 8 => Glycerone-phosphate + Menaquinol 8  (cytosol)
   Genes: JT31_RS13545 or (JT31_RS19250 and JT31_RS19255)

17. L-Lactate dehydrogenase (menaquinone) (rxn08793_c0), EC 1.1.2.3
   L-Lactate + Menaquinone 8 => Pyruvate + Menaquinol 8  (cytosol)
   Genes: JT31_RS07055